Sucrose utilization in Shigella flexneri 2a str. 2457T
Subsystem of Shigella_flexneri_2a_str._2457T_SEED_model (yw595/SEED), a genome-scale metabolic model of Shigella flexneri 2a str. 2457T. It holds 3 reactions and 2 genes.

- H2O + Melitose <-> D-Fructose + Melibiose in the cytosol. Raffinose fructohydrolase (EC 3.2.1.26), encoded by peg.2200.
- ATP + D-Fructose <-> ADP + D-fructose-6-phosphate in the cytosol. ATP:D-fructose 6-phosphotransferase (EC 2.7.1.1), encoded by peg.3257.
- H2O + 6-Phosphosucrose <-> D-glucose-6-phosphate + D-Fructose in the cytosol. Sucrose 6-phosphate fructohydrolase (EC 3.2.1.26), encoded by peg.2200.